Lipid Metabolism in an organism or community that the file does not name
Subsystem of SRR9220446.asm1 (Gibbons-Lab/2021_microbiome_course_data), a genome-scale metabolic model of an organism or community that the file does not name. It holds 8 reactions and 7 genes.
The model file names no subsystems; reactions are grouped by the subsystem or pathway that their identifiers have in BiGG, VMH, KEGG or MetaCyc, so a group may be only a fragment of its pathway.

1. Alkaline phosphatase
   Dihydroxyacetone phosphate + H2O → Dihydroxyacetone + Phosphate  (cytosol)
   Genes: k141_119_165

2. Glycerate kinase
   ATP + (R)-Glycerate → 3-Phospho-D-glycerate + ADP + H+  (cytosol)
   Genes: k141_111_8 or k141_119_32

3. Glycerophosphodiester phosphodiesterase (Glycerophosphocholine)
   Sn-Glycero-3-phosphocholine + H2O → Choline + Glycerol 3-phosphate + H+  (extracellular space)
   Genes: k141_19_87 or k141_64_272

4. Glycerophosphodiester phosphodiesterase (Glycerophosphoethanolamine)
   Glycerophosphoglycerol + H2O → Glycerol 3-phosphate + Glycerol + H+  (extracellular space)
   Genes: k141_19_87 or k141_64_272

5. Glycerophosphodiester phosphodiesterase (Glycerophosphoserine)
   Glycerophosphoserine + H2O → Glycerol 3-phosphate + H+ + L-Serine  (extracellular space)
   Genes: k141_19_87 or k141_64_272

6. Glycerophosphodiester phosphodiesterase (Glycerophosphoglycerol)
   Glycerophosphoglycerol [extracellular space] + H2O [cytosol] → Glycerol 3-phosphate [cytosol] + Glycerol [cytosol] + H+ [cytosol]
   Genes: k141_19_87 or k141_64_272

7. Glycerol kinase (reversible)
   ATP + Glycerol → ADP + Glycerol 3-phosphate + H+  (cytosol)
   Genes: k141_16_57

8. NAD diphosphatase, peroxisomal
   H2O + Nicotinamide adenine dinucleotide ⇌ AMP + NMN + 2 H+  (cytosol)
   Genes: k141_113_137

Genes: k141_119_165, k141_111_8, k141_119_32, k141_16_57, k141_19_87, k141_64_272, k141_113_137